Bacterial secretion system - Enterobacter hormaechei subsp. steigerwaltii
KEGG pathway ecly03070
Organism: Enterobacter hormaechei subsp. steigerwaltii (Prokaryotes > Bacteria > Enterobacteria > Enterobacter)
Projected from a reference pathway through KEGG orthologs, so not all of it need apply to this organism.
Class: Environmental Information Processing > Membrane transport

Genes
* LI62_08005: general secretion pathway protein GspC [K02452]
* LI62_08010: general secretion pathway protein GspD [K02453]
* LI62_08015: general secretion pathway protein GspE [K02454; EC 7.4.2.8]
* LI62_08020: type II secretion protein F [K02455]
* LI62_08025: general secretion pathway protein GspG [K02456]
* LI62_08030: general secretion pathway protein GspH [K02457]
* LI62_08035: general secretion pathway protein GspI [K02458]
* LI62_08040: general secretion pathway protein GspJ [K02459]
* LI62_08045: general secretion pathway protein GspK [K02460]
* LI62_08050: general secretion pathway protein GspL [K02461]
* LI62_08055: general secretion pathway protein GspM [K02462]
* LI62_08060: general secretion pathway protein GspO [K02464; EC 3.4.23.43, 2.1.1.-]
* secA (LI62_04215): preprotein translocase subunit SecA [K03070; EC 7.4.2.8]
* LI62_01195: preprotein translocase subunit SecB [K03071]
* secD (LI62_05220): preprotein translocase subunit SecD [K03072]
* secE (LI62_01650): preprotein translocase subunit SecE [K03073]
* LI62_05225: preprotein translocase subunit SecF [K03074]
* secG (LI62_21910): preprotein translocase subunit SecG [K03075]
* secY (LI62_22540): preprotein translocase subunit SecY [K03076]
* LI62_18415: signal recognition particle [K03106; EC 3.6.5.4]
* LI62_23240: cell division protein FtsY [K03110]
* LI62_01465: preprotein translocase subunit TatA [K03116]
* LI62_01470: preprotein translocase [K03117]
* LI62_01475: twin-arginine protein translocation system subunit TatC [K03118]
* LI62_00060: ATPase AAA [K03199; EC 7.4.2.8]
* yajC (LI62_05215): preprotein translocase subunit YajC [K03210]
* LI62_24940: membrane protein insertase [K03217]
* tatE (LI62_06810): preprotein translocase subunit SecE [K03425]
* LI62_13730: type VI secretion protein VasK [K11891]
* LI62_14575: type VI secretion system protein ImpL [K11891]
* LI62_13770: membrane protein [K11892]
* LI62_14580: hypothetical protein [K11892]
* LI62_03255: Hcp1 family type VI secretion system effector [K11903]
* LI62_06405: Hcp1 family type VI secretion system effector [K11903]
* LI62_07865: Hcp1 family type VI secretion system effector [K11903]
* LI62_13760: Hcp family T6SS protein CtsH1 [K11903]
* LI62_14540: hypothetical protein [K11903]
* LI62_25010: Hcp family T6SS protein CtsH1 [K11903]
* LI62_13705: type IV secretion protein Rhs [K11904]
* LI62_14470: type IV secretion protein Rhs [K11904]
* LI62_13710: type VI secretion protein [K11906]
* LI62_14590: Type VI secretion lipoprotein/VasD [K11906]
* LI62_13755: ATPase [K11907]
* LI62_14490: molecular chaperone [K11907]
* LI62_21255: membrane protein [K12340]
* LI62_04210: SecA regulator SecM [K13301]
